Nucleotide salvage pathway in Streptococcus pneumoniae 3063 00
Subsystem of AGORA2 Streptococcus pneumoniae 3063 00, a genome-scale metabolic model of Streptococcus pneumoniae 3063 00, version 2.01. It holds 4 reactions and 4 genes.

1. Adenine Phosphoribosyltransferase, EC 2.4.2.7, 2.4.2.8
   Adenine + 5-Phospho-alpha-D-ribose 1-diphosphate → AMP + Diphosphate  (cytosol)
   Genes: SPAR135_RS10220

2. Guanine Phosphoribosyltransferase, EC 2.4.2.22, 2.4.2.7, 2.4.2.8
   Guanine + 5-Phospho-alpha-D-ribose 1-diphosphate → GMP + Diphosphate  (cytosol)
   Genes: SPAR135_RS13650

3. Hypoxanthine Phosphoribosyltransferase (Hypoxanthine), EC 2.4.2.8
   Hypoxanthine + 5-Phospho-alpha-D-ribose 1-diphosphate → IMP + Diphosphate  (cytosol)
   Genes: SPAR135_RS13650

4. uracil phosphoribosyltransferase, EC 2.4.2.9
   5-Phospho-alpha-D-ribose 1-diphosphate + uracil → Diphosphate + UMP  (cytosol)
   Genes: SPAR135_RS09040 and (SPAR135_RS09040 or SPAR135_RS06610)

Genes: SPAR135_RS10220, SPAR135_RS13650, SPAR135_RS09040, SPAR135_RS06610